One subsystem of filtered-Reactions.tbl (DriesClose/Validation-PaRMMoSaHN), a genome-scale metabolic model of an organism or community that the file does not name: 17 reactions and 2 genes.

1. sn-Glycerol-3-phosphate:NAD+ 2-oxidoreductase, EC 1.1.1.8
   H+ + NADH + Glycerone-phosphate → NAD + Glycerol-3-phosphate  (cytosol)
   Genes: MAHDIM_07610

2. sn-Glycerol-3-phosphate:NADP+ 2-oxidoreductase, EC 1.1.1.94
   H+ + NADPH + Glycerone-phosphate → NADP + Glycerol-3-phosphate  (cytosol)
   Genes: MAHDIM_07610

3. CTP:phosphatidate cytidyltransferase, EC 2.7.7.41
   CTP + 1,2-diacyl-sn-glycerol 3-phosphate ⇌ PPi + H+ + CDP-diacylglycerol  (cytosol)
   Genes: MAHDIM_12135

4. CDP-diacylglycerol synthetase (n-C12:0), EC 2.7.7.41
   CTP + 1,2-didodecanoyl-sn-glycerol 3-phosphate → PPi + H+ + CDP-1,2-didodecanoylglycerol  (cytosol)
   Genes: MAHDIM_12135

5. CDP-diacylglycerol synthetase (n-C14:0), EC 2.7.7.41
   CTP + 1,2-ditetradecanoyl-sn-glycerol 3-phosphate → PPi + H+ + CDP-1,2-ditetradecanoylglycerol  (cytosol)
   Genes: MAHDIM_12135

6. CDP-diacylglycerol synthetase (n-C14:1), EC 2.7.7.41
   CTP + 1,2-ditetradec-7-enoyl-sn-glycerol 3-phosphate → PPi + H+ + CDP-1,2-ditetradec-7-enoylglycerol  (cytosol)
   Genes: MAHDIM_12135

7. CDP-diacylglycerol synthetase (n-C16:0), EC 2.7.7.41
   CTP + 1,2-dihexadecanoyl-sn-glycerol 3-phosphate → PPi + H+ + CDP-1,2-dihexadecanoylglycerol  (cytosol)
   Genes: MAHDIM_12135

8. CDP-diacylglycerol synthetase (n-C16:1), EC 2.7.7.41
   CTP + 1,2-dihexadec-9-enoyl-sn-glycerol 3-phosphate → PPi + H+ + CDP-1,2-dihexadec-9-enoylglycerol  (cytosol)
   Genes: MAHDIM_12135

9. CDP-diacylglycerol synthetase (n-C18:0), EC 2.7.7.41
   CTP + 1,2-dioctadecanoyl-sn-glycerol 3-phosphate → PPi + H+ + CDP-1,2-dioctadecanoylglycerol  (cytosol)
   Genes: MAHDIM_12135

10. CDP-diacylglycerol synthetase (n-C18:1), EC 2.7.7.41
   CTP + 1,2-dioctadec-11-enoyl-sn-glycerol 3-phosphate → PPi + H+ + CDP-1,2-dioctadec-11-enoylglycerol  (cytosol)
   Genes: MAHDIM_12135

11. isoheptadecanoyl-phosphatidate cytidylyltransferase, EC 2.7.7.41
   CTP + 1,2-diisoheptadecanoyl-sn-glycerol 3-phosphate ⇌ PPi + H+ + CDP-1,2-diisoheptadecanoylglycerol  (cytosol)
   Genes: MAHDIM_12135

12. anteisoheptadecanoyl-phosphatidate cytidylyltransferase, EC 2.7.7.41
   CTP + 1,2-dianteisoheptadecanoyl-sn-glycerol 3-phosphate ⇌ PPi + H+ + CDP-1,2-dianteisoheptadecanoylglycerol  (cytosol)
   Genes: MAHDIM_12135

13. isotetradecanoyl-phosphatidate cytidylyltransferase, EC 2.7.7.41
   CTP + 1,2-diisotetradecanoyl-sn-glycerol 3-phosphate ⇌ PPi + H+ + CDP-1,2-diisotetradecanoylglycerol  (cytosol)
   Genes: MAHDIM_12135

14. isopentadecanoyl-phosphatidate cytidylyltransferase, EC 2.7.7.41
   CTP + 1,2-diisopentadecanoyl-sn-glycerol 3-phosphate ⇌ PPi + H+ + CDP-1,2-diisopentadecanoylglycerol  (cytosol)
   Genes: MAHDIM_12135

15. anteisopentadecanoyl-phosphatidate cytidylyltransferase, EC 2.7.7.41
   CTP + 1,2-dianteisopentadecanoyl-sn-glycerol 3-phosphate ⇌ PPi + H+ + CDP-1,2-dianteisopentadecanoylglycerol  (cytosol)
   Genes: MAHDIM_12135

16. isohexadecanoyl-phosphatidate cytidylyltransferase, EC 2.7.7.41
   CTP + 1,2-diisohexadecanoyl-sn-glycerol 3-phosphate ⇌ PPi + H+ + CDP-1,2-diisohexadecanoylglycerol  (cytosol)
   Genes: MAHDIM_12135

17. CDP-2-O-(3'-hydroxy)geranyl-3-O-geranyl-sn-glycerol synthase, EC 2.7.7.41
   CTP + 2-O-(3’-hydroxy)geranyl-3-O-geranyl-sn-glycerol → PPi + CDP-2-O-(3’-hydroxy)geranyl-3-O-geranyl-sn-glycerol  (cytosol)
   Genes: MAHDIM_12135

Subsystem: CDP-diacylglycerol biosynthesis I